# Cardiolipin Biosynthesis CL(i-14:0/i-15:0/i-17:0/i-20:0) (SMP0062833, PW063789)

Organism: Homo sapiens
Category: Disease

## Description
Cardiolipin (CL) is an important component of the inner mitochondrial membrane where it constitutes about 20% of the total lipid composition. It is essential for the optimal function of numerous enzymes that are involved in mitochondrial energy metabolism. (Wikipedia) Cardiolipin biosynthesis occurs mainly in the mitochondria, but there also exists an alternative synthesis route for CDP-diacylglycerol that takes place in the endoplasmic reticulum. This second route may supplement this pathway. All membrane-localized enzymes are coloured dark green in the image. First, dihydroxyacetone phosphate (or glycerone phosphate) from glycolysis is used by the cytosolic enzyme glycerol-3-phosphate dehydrogenase [NAD(+)] to synthesize sn-glycerol 3-phosphate. Second, the mitochondrial outer membrane enzyme glycerol-3-phosphate acyltransferase esterifies an acyl-group to the sn-1 position of sn-glycerol 3-phosphate to form 1-acyl-sn-glycerol 3-phosphate (lysophosphatidic acid or LPA). Third, the enzyme 1-acyl-sn-glycerol-3-phosphate acyltransferase converts LPA into phosphatidic acid (PA or 1,2-diacyl-sn-glycerol 3-phosphate) by esterifying an acyl-group to the sn-2 position of the glycerol backbone. PA is then transferred to the inner mitochondrial membrane to continue cardiolipin synthesis. Fourth, magnesium-dependent phosphatidate cytidylyltransferase catalyzes the conversion of PA into CDP-diacylglycerol. Fifth, CDP-diacylglycerol--glycerol-3-phosphate 3-phosphatidyltransferase synthesizes phosphatidylglycerophosphate (PGP). Sixth, phosphatidylglycerophosphatase and protein-tyrosine phosphatase dephosphorylates PGP to form phosphatidylglycerol (PG). Last, cardiolipin synthase catalyzes the synthesis of cardiolipin by transferring a phosphatidyl group from a second CDP-diacylglycerol to PG. It requires a divalent metal cation cofactor. Newly synthesized cardiolipins undergo remodeling, a process carried out by the enzyme tafazzin. A mutated tafazzin gene disrupts this post-synthetic remodeling and causes Barth syndrome (BTHS), an X-linked human disease (PMID: 16973164). BTHS patients seem to lack acyl specificity and consequently, many potential cardiolipin species can exist (PMID: 16226238).

## Proteins
Phosphatidate cytidylyltransferase 2 (CDS2, O95674); Cardiolipin synthase (CRLS1, Q9UJA2); CDP-diacylglycerol--glycerol-3-phosphate 3-phosphatidyltransferase, mitochondrial (PGS1, Q32NB8); Glycerol-3-phosphate acyltransferase 1, mitochondrial (GPAM, Q9HCL2); Glycerol-3-phosphate dehydrogenase [NAD(+)], cytoplasmic (GPD1, P21695); Phosphatidylglycerophosphatase and protein-tyrosine phosphatase 1 (PTPMT1, Q8WUK0); 1-acyl-sn-glycerol-3-phosphate acyltransferase epsilon (AGPAT5, Q9NUQ2)

## Metabolites
CDP-DG(i-14:0/i-15:0); CDP-DG(i-17:0/i-20:0); CL(i-14:0/i-15:0/i-17:0/i-20:0); Coenzyme A; Cytidine monophosphate; Cytidine triphosphate; Dihydroxyacetone phosphate; Glycerol 3-phosphate; Hydrogen Ion; Isopentadecanoyl-CoA; Isotetradecanoyl-CoA; LPA(i-14:0/0:0); NAD; NADH; PA(i-14:0/i-15:0); PG(i-14:0/i-15:0); PGP(i-14:0/i-15:0); Phosphate; Pyrophosphate; Water

## Steps
1. NADH + Dihydroxyacetone phosphate + Hydrogen Ion => NAD + Glycerol 3-phosphate; catalysed by Glycerol-3-phosphate dehydrogenase [NAD(+)], cytoplasmic (GPD1)
2. Isotetradecanoyl-CoA + Glycerol 3-phosphate => Coenzyme A + LPA(i-14:0/0:0); catalysed by Glycerol-3-phosphate acyltransferase 1, mitochondrial (GPAM)
3. LPA(i-14:0/0:0) + Isopentadecanoyl-CoA => Coenzyme A + PA(i-14:0/i-15:0); catalysed by 1-acyl-sn-glycerol-3-phosphate acyltransferase epsilon (AGPAT5)
4. Cytidine triphosphate + PA(i-14:0/i-15:0) => CDP-DG(i-14:0/i-15:0) + Pyrophosphate; catalysed by Phosphatidate cytidylyltransferase 2 (CDS2); EC 2.7.7.41
5. CDP-DG(i-14:0/i-15:0) + Glycerol 3-phosphate => PGP(i-14:0/i-15:0) + Cytidine monophosphate; catalysed by CDP-diacylglycerol--glycerol-3-phosphate 3-phosphatidyltransferase, mitochondrial (PGS1); EC 2.7.8.5
6. PGP(i-14:0/i-15:0) + Water => PG(i-14:0/i-15:0) + Phosphate; catalysed by Phosphatidylglycerophosphatase and protein-tyrosine phosphatase 1 (PTPMT1)
7. PG(i-14:0/i-15:0) + CDP-DG(i-17:0/i-20:0) => Cytidine monophosphate + CL(i-14:0/i-15:0/i-17:0/i-20:0); catalysed by Cardiolipin synthase (CRLS1)

## Linked pathways
Glycolysis via Dihydroxyacetone phosphate

## References
PMID 16678169, PMID 21173190, PMID 22409430, PMID 18238778, PMID 16460752, PMID 24549054, PMID 7772607, PMID 14702039, PMID 17974005